Organism: Methylococcus capsulatus
Category: Metabolite Pathway / Metabolic
Propagated by homology from SMP0002054

## Summary
Spermidine is formed from decarboxy-SAM and putrescine by catalyzing spermidine synthase (also knowns as polyamine aminopropyltransferase). The source of putrescine is transported from outside of cell by putrescine/spermidine ABC transporter. Decarboxy-SAM comes from S-Adenosylmethionine with catalyzation of adenosylmethionine decarboxylase and cofactors: pyruvic acid and magnesium. The other product of the aminopropyltransferase reaction is S-methyl-5'-thioadenosine (MTA), which can be recycled back to L-methionine in many organisms, but not in E. coli. Inhibition of E. coli adenosylmethionine decarboxylase by spermidine appears to be the most significant regulator of polyamine biosynthesis, probably limiting it when the intracellular spermidine concentration becomes excessive. In E. coli most intracellular spermidine is bound to nucleic acids and phospholipids. (EcoCyc)

Pathway: Spermidine Biosynthesis I (SMP0484747)